Valine, leucine and isoleucine degradation - Campylobacter jejuni subsp. jejuni M1
KEGG pathway cjm00280
Organism: Campylobacter jejuni subsp. jejuni M1 (Prokaryotes > Bacteria > Campylobacterota > Campylobacter)
The steps and any description are KEGG's general ones. This genome's genes are matched to them by orthology.
Class: Metabolism > Amino acid metabolism

Reactions:
  L-Leucine <=> 4-Methyl-2-oxopentanoate. L-Leucine + 2-Oxoglutarate <=> 4-Methyl-2-oxopentanoate + L-Glutamate (R01090, EC 2.6.1.42). Catalysed by branched-chain amino acid aminotransferase: ilvE (CJM1_0253).
  L-Valine <=> 3-Methyl-2-oxobutanoic acid. L-Valine + 2-Oxoglutarate <=> 3-Methyl-2-oxobutanoic acid + L-Glutamate (R01214, EC 2.6.1.42). Catalysed by branched-chain amino acid aminotransferase: ilvE.
  L-Isoleucine <=> (S)-3-Methyl-2-oxopentanoic acid. L-Isoleucine + 2-Oxoglutarate <=> (S)-3-Methyl-2-oxopentanoic acid + L-Glutamate (R02199, EC 2.6.1.42). Catalysed by branched-chain amino acid aminotransferase: ilvE.
